filtered-Reactions.tbl (DriesClose/Validation-PaRMMoSaHN): 5-aminoimidazole ribonucleotide biosynthesis I
Organism: an organism or community that the file does not name
4 reactions and 5 genes.

reaction | equation | compartment | EC | gene rule | PMID
5-phosphoribosylamine:diphosphate phospho-alpha-D-ribosyltransferase (glutamate-amidating) | H2O + L-Glutamine + PRPP -> PPi + H+ + L-Glutamate + 5-Phosphoribosylamine | cytosol | 2.4.2.14 | EABAIN_07890 | -
5-Phospho-D-ribosylamine:glycine ligase (ADP-forming) | ATP + Glycine + 5-Phosphoribosylamine -> Phosphate + H+ + ADP + GAR | cytosol | 6.3.4.13, 6.3.1.3 | EABAIN_07815 | -
5'-Phosphoribosylformylglycinamide:L-glutamine amido-ligase (ADP-forming) | H2O + ATP + L-Glutamine + N-Formyl-GAR -> Phosphate + H+ + ADP + L-Glutamate + 5'-Phosphoribosylformylglycinamidine | cytosol | 6.3.5.3 | EABAIN_07900 and EABAIN_07905 | -
2-(Formamido)-N1-(5-phosphoribosyl)acetamidine cyclo-ligase (ADP-forming) | ATP + 5'-Phosphoribosylformylglycinamidine -> Phosphate + H+ + ADP + AIR | cytosol | 6.3.3.1 | EABAIN_07865 | -

Genes: EABAIN_07890, EABAIN_07815, EABAIN_07865, EABAIN_07900, EABAIN_07905